Biosynthesis of vancomycin group antibiotics in Lactobacillus gasseri (strain ATCC 33323 / DSM 20243)
Subsystem of Path2Models BMID000000141158, a genome-scale metabolic model of Lactobacillus gasseri (strain ATCC 33323 / DSM 20243). It holds 1 reaction and 2 genes.
The model assigns no subsystems; reactions are grouped by the KEGG pathway of their KEGG reaction, so a group may be only a fragment of its pathway. Arrows are two-way because the pipeline did not curate directions.

1. dTDPglucose 4,6-hydro-lyase, EC 4.2.1.46
   H2O + dTDP-4-dehydro-6-deoxy-alpha-D-glucose <=> dTDP-alpha-D-glucose  (intracellular)
   Genes: rfbB [LGAS_1136] or MetaCyc_GHTY_1136_MONOMER